One subsystem of AGORA2 Salmonella enterica subsp enterica serovar Montevideo str 609460, a genome-scale metabolic model of Salmonella enterica subsp enterica serovar Montevideo str 609460, version 2.01: 4 reactions and 6 genes.

reaction | equation | compartment | EC | gene rule | PMID
3alpha,7alpha,24-trihydroxy-5beta-cholestanoyl-CoA oxidoreductase (NAD) | 25(S)-trihydroxycoprostanoyl-CoA + NAD+ <-> 3a,7a-Dihydroxy-5b-24-oxocholestanoyl-CoA + H+ + NADH | cytosol | - | SEEM460_RS30740 or SEEM460_RS26740 | -
cholesterol ester acylhydrolase | H2O + cholesterol ester <-> R total 2 position + cholesterol + H+ | cytosol | - | WP_000210991.1 | -
11-Deoxycorticosterone ketol-isomerase | 11-deoxycorticosterone <-> 20-Hydroxy-3-oxopregn-4-en-21-al | cytosol | - | WP_000724126.1 or SEEM460_RS24575 | -
Steryl-Sulfatase | 3beta-hydroxyandrost-5-en-17-one 3-sulfate(1-) + H2O -> 3beta-hydroxyandrost-5-en-17-one + H+ + sulfate | cytosol | 3.1.6.2 | SEEM460_RS43280 | -

Subsystem: Steroid metabolism